Glutamate metabolism in Fulvimarina pelagi HTCC2506
Subsystem of EMBL GEMs Fulvimarina pelagi HTCC2506, a genome-scale metabolic model of Fulvimarina pelagi HTCC2506. It holds 4 reactions and 9 genes.
The model file names no subsystems; reactions are grouped by the subsystem or pathway that their identifiers have in BiGG, VMH, KEGG or MetaCyc, so a group may be only a fragment of its pathway.

reaction | equation | compartment | EC | gene rule | PMID
GLNS: Glutamine synthetase | ATP + L-Glutamate + Ammonium → ADP + L-Glutamine + H+ + Phosphate | cytosol | 6.3.1.2 | WP_007065421.1 or WP_007066446.1 or WP_007066447.1 or WP_007068475.1 | -
GLUN: Glutaminase | L-Glutamine + H2O → L-Glutamate + Ammonium | cytosol | 6.3.5.5 | WP_007066896.1 or WP_007067116.1 | -
GLUDxi: Glutamate dehydrogenase  NAD | L-Glutamate + H2O + NAD+ → 2-Oxoglutarate + H+ + NADH + Ammonium | cytosol | 1.4.1.4 | WP_007068182.1 | -
GLUSy: Glutamate synthase (NADPH) | 2-Oxoglutarate + L-Glutamine + H+ + NADPH → 2 L-Glutamate + NADP+ | cytosol | 1.4.1.13 | WP_007067321.1 and WP_007067324.1 | -